De Novo Triacylglycerol Biosynthesis TG(18:1(9Z)/20:4(5Z,8Z,11Z,14Z)/20:5(5Z,8Z,11Z,14Z,17Z)) (SMP0090575, PW091595)

Organism: Rattus norvegicus
Category: Metabolic

Description
A triglyceride (TG, triacylglycerol, TAG, or triacylglyceride) is an ester derived from glycerol and three fatty acids. Triglycerides are the main constituents of body fat in humans and other animals, as well as vegetable fat. They are also present in the blood to enable the bidirectional transference of adipose fat and blood glucose from the liver, and are a major component of human skin oils (Wikipedia). De novo biosynthesis of triglycerides is also known as the phosphatidic acid pathway, and it is mainly associated with the liver and adipose tissue. All membrane-localized enzymes are coloured dark green in the image. First, dihydroxyacetone phosphate (or glycerone phosphate) from glycolysis is used by the cytosolic enzyme glycerol-3-phosphate dehydrogenase [NAD(+)] to synthesize sn-glycerol 3-phosphate. Second, the mitochondrial outer membrane enzyme glycerol-3-phosphate acyltransferase esterifies an acyl-group to the sn-1 position of sn-glycerol 3-phosphate to form 1-acyl-sn-glycerol 3-phosphate (lysophosphatidic acid or LPA). The next three steps are localized to the endoplasmic reticulum membrane. The enzyme 1-acyl-sn-glycerol-3-phosphate acyltransferase converts LPA into phosphatidic acid (1,2-diacyl-sn-glycerol 3-phosphate) by esterifying an acyl-group to the sn-2 position of the glycerol backbone. Next, magnesium-dependent phosphatidate phosphatase catalyzes the conversion of phosphatidic acid into diacylglycerol. Last, the enzyme diacylglycerol O-acyltransferase synthesizes triacylglycerol from diacylglycerol and a fatty acyl-CoA.

Steps
1. NADH + Dihydroxyacetone phosphate + Hydrogen Ion => NAD + Glycerol 3-phosphate; enzyme: Glycerol-3-phosphate dehydrogenase [NAD(+)], cytoplasmic (Gpd1l)
2. Oleoyl-CoA + Glycerol 3-phosphate => Coenzyme A + LPA(18:1(9Z)/0:0); enzyme: Glycerol-3-phosphate acyltransferase 2, mitochondrial (Gpat2)
3. Transport: LPA(18:1(9Z)/0:0) [Mitochondrial Outer Membrane] => LPA(18:1(9Z)/0:0) [Endoplasmic Reticulum Membrane]
4. LPA(18:1(9Z)/0:0) + Arachidonyl-CoA => Coenzyme A + PA(18:1(9Z)/20:4(5Z,8Z,11Z,14Z)); enzyme: 1-acylglycerol-3-phosphate O-acyltransferase 1
5. PA(18:1(9Z)/20:4(5Z,8Z,11Z,14Z)) + Water => DG(18:1(9Z)/20:4(5Z,8Z,11Z,14Z)/0:0) + Phosphate; enzyme: Lipin 2
6. DG(18:1(9Z)/20:4(5Z,8Z,11Z,14Z)/0:0) + Eicosapentaenoyl-CoA => Coenzyme A + TG(18:1(9Z)/20:4(5Z,8Z,11Z,14Z)/20:5(5Z,8Z,11Z,14Z,17Z)); enzyme: Diacylglycerol O-acyltransferase (Dgat1)

Linked pathways
Glycolysis via Dihydroxyacetone phosphate

Proteins
Glycerol-3-phosphate dehydrogenase [NAD(+)] (Gpd1l, D3ZAP9); Glycerol-3-phosphate acyltransferase 2, mitochondrial (Gpat2, D3ZI76); 1-acylglycerol-3-phosphate O-acyltransferase 1; Lipin 2; Diacylglycerol O-acyltransferase 1 (Dgat1, Q9ERM3)

Metabolites
Arachidonyl-CoA; Coenzyme A; DG(18:1(9Z)/20:4(5Z,8Z,11Z,14Z)/0:0); Dihydroxyacetone phosphate; Eicosapentaenoyl-CoA; Glycerol 3-phosphate; Hydrogen Ion; LPA(18:1(9Z)/0:0); NAD; NADH; Oleoyl-CoA; PA(18:1(9Z)/20:4(5Z,8Z,11Z,14Z)); Phosphate; TG(18:1(9Z)/20:4(5Z,8Z,11Z,14Z)/20:5(5Z,8Z,11Z,14Z,17Z)); Water